A KEGG organism pathway
Organism: Cutibacterium acnes KCOM 1861 (= ChDC B594) (Prokaryotes > Bacteria > Actinomycetota > Cutibacterium)
Derived from the reference map by orthology, which does not show that the pathway is active here.

Reaction sequence 1:
1) Acetyl-CoA + Oxaloacetate <=> Citrate. Citrate + CoA <=> Acetyl-CoA + H2O + Oxaloacetate (R00351, EC 2.3.3.1). Catalysed by citrate synthase: gltA (RN83_07565), RN83_11675.
2) Citrate <=> Isocitrate. Citrate <=> cis-Aconitate + H2O (R01325, EC 4.2.1.3). Catalysed by aconitate hydratase: acnA (RN83_05670). Then: Isocitrate <=> cis-Aconitate + H2O (R01900, EC 4.2.1.3). Catalysed by aconitate hydratase: acnA. Alternatively: Citrate <=> Isocitrate (R01324, EC 4.2.1.3). Catalysed by aconitate hydratase: acnA.
3) Isocitrate => 2-Oxoglutarate. Isocitrate + NADP+ <=> Oxalosuccinate + NADPH + H+ (R01899, EC 1.1.1.42). Catalysed by isocitrate dehydrogenase: RN83_09015. Then: Oxalosuccinate <=> 2-Oxoglutarate + CO2 (R00268, EC 1.1.1.42). Catalysed by isocitrate dehydrogenase: RN83_09015. Alternatively: Isocitrate + NADP+ <=> 2-Oxoglutarate + CO2 + NADPH + H+ (R00267, EC 1.1.1.42). Catalysed by isocitrate dehydrogenase: RN83_09015.
4) 2-Oxoglutarate + Enzyme N6-(lipoyl)lysine => [Dihydrolipoyllysine-residue succinyltransferase] S-succinyldihydrolipoyllysine. 2-Oxoglutarate + Thiamin diphosphate <=> 3-Carboxy-1-hydroxypropyl-ThPP + CO2 (R00621, EC 1.2.4.2). Catalysed by multifunctional 2-oxoglutarate metabolism enzyme: kgd (RN83_06685). Then: 3-Carboxy-1-hydroxypropyl-ThPP + Enzyme N6-(lipoyl)lysine <=> [Dihydrolipoyllysine-residue succinyltransferase] S-succinyldihydrolipoyllysine + Thiamin diphosphate (R03316, EC 1.2.4.2). Catalysed by multifunctional 2-oxoglutarate metabolism enzyme: kgd. Alternatively: 2-Oxoglutarate + Enzyme N6-(lipoyl)lysine <=> [Dihydrolipoyllysine-residue succinyltransferase] S-succinyldihydrolipoyllysine + CO2 (R01700, EC 1.2.4.2). Catalysed by multifunctional 2-oxoglutarate metabolism enzyme: kgd.
5) [Dihydrolipoyllysine-residue succinyltransferase] S-succinyldihydrolipoyllysine <=> Succinyl-CoA + Enzyme N6-(dihydrolipoyl)lysine. Succinyl-CoA + Enzyme N6-(dihydrolipoyl)lysine <=> CoA + [Dihydrolipoyllysine-residue succinyltransferase] S-succinyldihydrolipoyllysine (R02570, EC 2.3.1.61). Catalysed by multifunctional 2-oxoglutarate metabolism enzyme: kgd.
6) Enzyme N6-(dihydrolipoyl)lysine <=> Enzyme N6-(lipoyl)lysine. Enzyme N6-(dihydrolipoyl)lysine + NAD+ <=> Enzyme N6-(lipoyl)lysine + NADH + H+ (R07618, EC 1.8.1.4). Catalysed by dihydrolipoyl dehydrogenase: RN83_06520.
* Alternative to steps 4-5: 2-Oxoglutarate <=> Succinyl-CoA. 2 Reduced ferredoxin + Succinyl-CoA + CO2 + 2 H+ <=> 2 Oxidized ferredoxin + 2-Oxoglutarate + CoA (R01197, EC 1.2.7.11, 1.2.7.3). Catalysed by 2-oxoglutarate/2-oxoacid ferredoxin oxidoreductase subunit alpha: RN83_09820; 2-oxoglutarate/2-oxoacid ferredoxin oxidoreductase subunit beta: RN83_09825.
7) Succinyl-CoA <=> Succinate. ATP + Succinate + CoA <=> ADP + Orthophosphate + Succinyl-CoA (R00405, EC 6.2.1.5). Catalysed by succinyl-CoA synthetase alpha subunit: RN83_09095; succinyl-CoA synthetase beta subunit: RN83_09100. Alternatively: Succinyl-CoA + Acetate <=> Acetyl-CoA + Succinate (R10343, EC 2.8.3.18). Catalysed by succinyl-CoA:acetate CoA-transferase: RN83_10565.
8) Succinate <=> Fumarate. Quinone + Succinate <=> Hydroquinone + Fumarate (R02164, EC 1.3.5.1). Catalysed by succinate dehydrogenase flavoprotein subunit: sdhA (RN83_05110), sdhA (RN83_07645); succinate dehydrogenase iron-sulfur subunit: RN83_05115, RN83_07640; succinate dehydrogenase cytochrome b subunit: RN83_05105, RN83_07650.
9) Fumarate <=> (S)-Malate. (S)-Malate <=> Fumarate + H2O (R01082, EC 4.2.1.2). Catalysed by fumarate hydratase, class II: fumC (RN83_00085).
10) (S)-Malate <=> Oxaloacetate. (S)-Malate + NAD+ <=> Oxaloacetate + NADH + H+ (R00342, EC 1.1.1.37). Catalysed by malate dehydrogenase: RN83_09025.

Reaction sequence 2:
1) Pyruvate + Thiamin diphosphate => 2-(alpha-Hydroxyethyl)thiamine diphosphate. Pyruvate + Thiamin diphosphate <=> 2-(alpha-Hydroxyethyl)thiamine diphosphate + CO2 (R00014, EC 1.2.4.1). Catalysed by pyruvate dehydrogenase E1 component: RN83_05305.
2) 2-(alpha-Hydroxyethyl)thiamine diphosphate + Enzyme N6-(lipoyl)lysine <=> [Dihydrolipoyllysine-residue acetyltransferase] S-acetyldihydrolipoyllysine + Thiamin diphosphate (R03270, EC 1.2.4.1). Catalysed by pyruvate dehydrogenase E1 component: RN83_05305.
3) [Dihydrolipoyllysine-residue acetyltransferase] S-acetyldihydrolipoyllysine <=> Acetyl-CoA + Enzyme N6-(dihydrolipoyl)lysine. Acetyl-CoA + Enzyme N6-(dihydrolipoyl)lysine <=> CoA + [Dihydrolipoyllysine-residue acetyltransferase] S-acetyldihydrolipoyllysine (R02569, EC 2.3.1.12). Catalysed by pyruvate dehydrogenase E2 component (dihydrolipoyllysine-residue acetyltransferase): RN83_04020.
* Alternative to steps 1-3: Pyruvate => Acetyl-CoA. Pyruvate + CoA + NAD+ <=> Acetyl-CoA + CO2 + NADH + H+ (R00209, EC 1.2.1.104). Catalysed by pyruvate dehydrogenase E1 component: RN83_05305; dihydrolipoyl dehydrogenase: RN83_06520; pyruvate dehydrogenase E2 component (dihydrolipoyllysine-residue acetyltransferase): RN83_04020. Alternatively: 2 Reduced ferredoxin + Acetyl-CoA + CO2 + 2 H+ <=> 2 Oxidized ferredoxin + Pyruvate + CoA (R01196, EC 1.2.7.1, 1.2.7.11). Catalysed by 2-oxoglutarate/2-oxoacid ferredoxin oxidoreductase subunit alpha: RN83_09820; 2-oxoglutarate/2-oxoacid ferredoxin oxidoreductase subunit beta: RN83_09825; pyruvate-ferredoxin/flavodoxin oxidoreductase: RN83_01255. Alternatively: Pyruvate + CoA + Oxidized flavodoxin <=> Acetyl-CoA + CO2 + Reduced flavodoxin (R10866, EC 1.2.8.1). Catalysed by pyruvate-ferredoxin/flavodoxin oxidoreductase: RN83_01255.
4) Enzyme N6-(dihydrolipoyl)lysine <=> Enzyme N6-(lipoyl)lysine. Reaction R07618 (RN83_06520), as in step 6 of reaction sequence 1.

Compounds on the reference map, across all species:
Pyruvate; Acetyl-CoA; 2-Oxoglutarate; Oxaloacetate; Succinate; Thiamin diphosphate; Phosphoenolpyruvate; Succinyl-CoA; Fumarate; (S)-Malate; Citrate; Isocitrate; cis-Aconitate; 2-(alpha-Hydroxyethyl)thiamine diphosphate; Oxalosuccinate; 3-Carboxy-1-hydroxypropyl-ThPP; Enzyme N6-(lipoyl)lysine; Enzyme N6-(dihydrolipoyl)lysine; [Dihydrolipoyllysine-residue succinyltransferase] S-succinyldihydrolipoyllysine; [Dihydrolipoyllysine-residue acetyltransferase] S-acetyldihydrolipoyllysine

The pathway described above: Citrate cycle (TCA cycle) - Cutibacterium acnes KCOM 1861 (= ChDC B594)
KEGG pathway cacn00020
Class: Metabolism > Carbohydrate metabolism

The citrate cycle (TCA cycle, Krebs cycle) is an important aerobic pathway for the final steps of the oxidation of carbohydrates and fatty acids. The cycle starts with acetyl-CoA, the activated form of acetate, derived from glycolysis and pyruvate oxidation for carbohydrates and from beta oxidation of fatty acids. The two-carbon acetyl group in acetyl-CoA is transferred to the four-carbon compound of oxaloacetate to form the six-carbon compound of citrate. In a series of reactions two carbons in citrate are oxidized to CO2 and the reaction pathway supplies NADH for use in the oxidative phosphorylation and other metabolic processes. The pathway also supplies important precursor metabolites including 2-oxoglutarate. At the end of the cycle the remaining four-carbon part is transformed back to oxaloacetate. According to the genome sequence data, many organisms seem to lack genes for the full cycle, but contain genes for specific segments.

Modules complete in this genome:
* Citrate cycle, first carbon oxidation, oxaloacetate => 2-oxoglutarate (M00010)
* Citrate cycle, second carbon oxidation, 2-oxoglutarate => oxaloacetate (M00011)
* Citrate cycle (TCA cycle, Krebs cycle) (M00009)
* Pyruvate oxidation, pyruvate => acetyl-CoA (M00307)

Related pathways:
* Glycolysis / Gluconeogenesis; Ascorbate and aldarate metabolism; Fatty acid biosynthesis; Oxidative phosphorylation; Arginine biosynthesis; Alanine, aspartate and glutamate metabolism; Valine, leucine and isoleucine degradation; Tyrosine metabolism; D-Amino acid metabolism; Glyoxylate and dicarboxylate metabolism
